SRR9274971.asm1 (Gibbons-Lab/2021_microbiome_course_data): Terpenoid backbone biosynthesis
Organism: an organism or community that the file does not name
6 reactions and 4 genes.
The model file names no subsystems; reactions are grouped by the subsystem or pathway that their identifiers have in BiGG, VMH, KEGG or MetaCyc, so a group may be only a fragment of its pathway.

- 2-C-methyl-D-erythritol 2,4-cyclodiphosphate + Reduced ferredoxin + H+ ⇌ Oxidized ferredoxin + 1-hydroxy-2-methyl-2-(E)-butenyl 4-diphosphate + H2O in the cytosol. MECDPDH4E, encoded by k141_6_306.
- 1-hydroxy-2-methyl-2-(E)-butenyl 4-diphosphate + H+ + NADPH → Dimethylallyl diphosphate + H2O + NADP+ in the cytosol. 1-hydroxy-2-methyl-2-(E)-butenyl 4-diphosphate reductase (dmpp) (EC 1.17.1.2), encoded by k141_558_2.
- 1-hydroxy-2-methyl-2-(E)-butenyl 4-diphosphate + H+ + NADPH → H2O + Isopentenyl diphosphate + NADP+ in the cytosol. 1-hydroxy-2-methyl-2-(E)-butenyl 4-diphosphate reductase (ipdp) (EC 1.17.1.2), encoded by k141_558_2.
- Geranylgeranyl diphosphate + Isopentenyl diphosphate → All trans Pentaprenyl diphosphate + Diphosphate in the cytosol. Geranylgeranyltranstransferase (EC 2.5.1.81), encoded by k141_308_14 or k141_917_33.
- Isopentenyl diphosphate + All trans Pentaprenyl diphosphate → All trans Hexaprenyl diphosphate + Diphosphate in the cytosol. Trans pentaprenyltranstransferase (EC 2.5.1.-), encoded by k141_917_33.
- 2-C-methyl-D-erythritol 2,4-cyclodiphosphate + NADPH → 1-hydroxy-2-methyl-2-(E)-butenyl 4-diphosphate + H2O + NADP+ in the cytosol. 2C-methyl-D-erythritol 2,4 cyclodiphosphate dehydratase, encoded by k141_6_306.

Genes: k141_558_2, k141_308_14, k141_917_33, k141_6_306